MDMAMB_231 (SysBioChalmers/EnzymeConstrained_humanModels): Alanine, aspartate and glutamate metabolism
Organism: Homo sapiens
26 reactions and 22 genes.

1. HMR_3811, EC 6.3.4.5
   aspartate + ATP + citrulline => AMP + argininosuccinate + H+ + PPi  (cytosol)
   Genes: ASS1
   Evidence: PMID 12055339, 518841, 6194510, 650761, 652976, 7776957

2. HMR_3813, EC 4.3.2.1
   arginine + fumarate <=> argininosuccinate  (cytosol)
   Genes: ASL or CRCP
   Evidence: PMID 11092456, 12055339

3. HMR_3822, EC 1.5.1.12
   1-pyrroline-5-carboxylate + 2 H2O + NAD+ => glutamate + H+ + NADH  (mitochondria)
   Genes: ALDH4A1

4. HMR_3802, EC 1.4.1.3
   AKG + 2 H+ + NADH + NH3 <=> glutamate + H2O + NAD+  (mitochondria)
   Genes: GLUD1
   Evidence: PMID 11254391, 3377777

5. HMR_3804, EC 1.4.1.3
   AKG + 2 H+ + NADPH + NH3 <=> glutamate + H2O + NADP+  (mitochondria)
   Genes: GLUD1
   Evidence: PMID 11254391, 3377777

6. HMR_3827, EC 2.6.1.1
   AKG + aspartate <=> glutamate + OAA  (mitochondria)
   Genes: GOT2
   Evidence: PMID 3207426, 7499788, 7719646

7. HMR_4109, EC 2.6.1.2
   AKG + alanine <=> glutamate + pyruvate  (mitochondria)
   Genes: GPT2
   Evidence: PMID 15663181, 2088925, 454616

8. HMR_4197, EC 2.6.1.15, 2.6.1.63
   glutamine + pyruvate => 2-oxoglutaramate + alanine  (mitochondria)
   Genes: AADAT or KYAT3
   Evidence: PMID 12850267, 1296212, 3003500, 4762917, 4797019, 4822504, 5059882

9. HMR_4115, EC 3.5.1.3
   2-oxoglutaramate + H2O => AKG + H+ + NH3  (mitochondria)
   Genes: NIT2
   Evidence: PMID 3003502, 319948, 4436326, 5114531, 894284

10. HMR_3865, EC 2.6.1.1, 2.6.1.7
   3-sulfinoalanine + AKG + H+ => 3-sulfinylpyruvic acid + glutamate  (mitochondria)
   Genes: GOT2

11. HMR_6780, EC 2.6.1.5, 2.6.1.57, 2.6.1.1
   AKG + tyrosine => 4-hydroxyphenylpyruvate + glutamate  (mitochondria)
   Genes: GOT2

12. HMR_3831, EC 4.3.1.1
   aspartate => fumarate + H+ + NH3  (cytosol)
   Genes: FH

13. HMR_3870, EC 1.8.1.7
   GSSG + H+ + NADPH => 2 GSH + NADP+  (mitochondria)
   Genes: GSR
   Evidence: PMID 10708558, 10781871, 1154381, 12821209, 237922, 3003504, 31912, 4380255, 6170346, 8981046, 9621574

14. HMR_3873, EC 6.3.4.16
   2 ATP + CO2 + H2O + NH3 => 2 ADP + carbamoyl-phosphate + 2 H+ + Pi  (mitochondria)
   Genes: CPS1
   Evidence: PMID 15897806, 175068, 2893372, 3886433, 4347313, 7248316

15. HMR_8654, EC 6.3.4.16
   2 ATP + HCO3- + NH3 => 2 ADP + carbamoyl-phosphate + H+ + Pi  (mitochondria)
   Genes: CPS1

16. HMR_3892, EC 3.5.1.2, 3.5.1.38
   glutamine + H2O => glutamate + H+ + NH3  (mitochondria)
   Genes: GLS
   Evidence: PMID 11015561, 11130979, 17267261, 6704422

17. HMR_4118, EC 1.8.1.7
   GSSG + H+ + NADPH => 2 GSH + NADP+  (cytosol)
   Genes: GSR
   Evidence: PMID 10708558, 10781871, 1154381, 12821209, 237922, 3003504, 31912, 4380255, 6170346, 8981046, 9621574

18. HMR_4287, EC 1.2.1.16
   H2O + NADP+ + succinate semialdehyde => 2 H+ + NADPH + succinate  (mitochondria)
   Genes: LDHA
   Evidence: PMID 4066712, 7814412

19. HMR_7642
   D-alanine <=> alanine  (cytosol)
   Genes: PLPBP

20. HMR_4285, EC 1.2.1.24, 1.2.1.16
   H2O + NAD+ + succinate semialdehyde => 2 H+ + NADH + succinate  (mitochondria)
   Genes: ALDH5A1
   Evidence: PMID 3190233, 656447, 7616245, 7814412

21. HMR_3829, EC 2.6.1.1
   AKG + aspartate <=> glutamate + OAA  (cytosol)
   Genes: GOT1
   Evidence: PMID 3207426, 7499788, 7719646

22. HMR_3890, EC 6.3.1.2
   ATP + glutamate + NH3 => ADP + glutamine + Pi  (cytosol)
   Genes: GLUL
   Evidence: PMID 11080211, 1356223, 14583610, 16213501, 7595668, 8838581, 9053810

23. HMR_3903, EC 6.3.5.4
   aspartate + ATP + glutamine + H2O => AMP + asparagine + glutamate + H+ + PPi  (cytosol)
   Genes: ASNS
   Evidence: PMID 4216348

24. HMR_4690, EC 4.1.1.15
   glutamate + H+ => 4-aminobutyrate + CO2  (cytosol)
   Genes: GAD1

25. HMR_4196, EC 2.6.1.15, 2.6.1.63
   glutamine + pyruvate => 2-oxoglutaramate + alanine  (cytosol)
   Genes: KYAT1
   Evidence: PMID 12850267, 1296212, 3003500, 4762917, 4797019, 4822504, 5059882

26. HMR_4114, EC 3.5.1.3
   2-oxoglutaramate + H2O => AKG + H+ + NH3  (cytosol)
   Genes: NIT2
   Evidence: PMID 3003502, 319948, 4436326, 5114531, 894284